Amino sugar and nucleotide sugar metabolism in Stutzerimonas stutzeri
Subsystem of KBase model GCF_000590475.1, a genome-scale metabolic model of Stutzerimonas stutzeri. It holds 10 reactions and 12 genes.
The model file names no subsystems; reactions are grouped by the subsystem or pathway that their identifiers have in BiGG, VMH, KEGG or MetaCyc, so a group may be only a fragment of its pathway.

1. UDP-N-acetylmuramate:NADP+ oxidoreductase, EC 1.1.1.158, 1.3.1.98
   NADP + UDP-MurNAc <-> NADPH + H+ + UDP-N-acetylglucosamine enolpyruvate  (cytosol)
   Genes: CH92_RS06690

2. Phosphoenolpyruvate:UDP-N-acetyl-D-glucosamine 1-carboxyvinyl-transferase, EC 2.5.1.7
   UDP-N-acetylglucosamine + Phosphoenolpyruvate <-> Phosphate + UDP-N-acetylglucosamine enolpyruvate  (cytosol)
   Genes: CH92_RS16720

3. Acetyl-CoA:D-glucosamine-1-phosphate N-acetyltransferase, EC 2.3.1.157
   Acetyl-CoA + D-Glucosamine1-phosphate -> CoA + H+ + N-Acetyl-D-glucosamine1-phosphate  (cytosol)
   Genes: CH92_RS21365

4. UTP:N-acetyl-alpha-D-glucosamine-1-phosphate uridylyltransferase, EC 2.7.7.23
   UTP + N-Acetyl-D-glucosamine1-phosphate <-> PPi + UDP-N-acetylglucosamine  (cytosol)
   Genes: CH92_RS21365

5. UDP-N-acetyl-D-glucosamine 2-epimerase, EC 3.2.1.183, 5.1.3.14
   H2O + UDP-N-acetylglucosamine -> UDP + N-Acetyl-D-mannosamine  (cytosol)
   Genes: CH92_RS13685

6. N-acetyl-D-glucosamine 2-epimerase, EC 2.7.1.59, 5.1.3.8
   N-Acetyl-D-glucosamine <-> N-Acetyl-D-mannosamine  (cytosol)
   Genes: CH92_RS12205

7. UDP-N-acetyl-D-glucosamine 4-epimerase, EC 5.1.3.2, 5.1.3.7
   UDP-N-acetylglucosamine <-> UDP-N-acetyl-D-galactosamine  (cytosol)
   Genes: CH92_RS10930 and CH92_RS13635 and CH92_RS00365 and CH92_RS12540 and CH92_RS03360

8. UDP-N-acetyl-D-glucosamine 2-epimerase, EC 5.1.3.14
   UDP-N-acetylglucosamine <-> UDP-N-acetyl-D-mannosamine  (cytosol)
   Genes: CH92_RS13685

9. UDP-N-acetyl-D-mannosamine:NAD+ 1-oxidoreductase, EC 1.1.1.-, 1.1.1.336
   H2O + 2 NAD + UDP-N-acetyl-D-mannosamine <-> 2 NADH + 3 H+ + UDP-N-acetyl-D-mannosaminouronate  (cytosol)
   Genes: CH92_RS13680

10. D-Glucosamine 1-phosphate 1,6-phosphomutase, EC 5.4.2.10
   D-Glucosamine1-phosphate <-> D-Glucosamine phosphate  (cytosol)
   Genes: CH92_RS04540

Genes: CH92_RS13685, CH92_RS10930, CH92_RS13635, CH92_RS00365, CH92_RS12540, CH92_RS03360, CH92_RS13680, CH92_RS06690, CH92_RS16720, CH92_RS21365, CH92_RS12205, CH92_RS04540